654.213 (emmamglass/ProbioticsAndWomensHealth): Peptidoglycan biosynthesis
Organism: Aeromonas veronii
8 reactions and 13 genes.
The model file names no subsystems; reactions are grouped by the subsystem or pathway that their identifiers have in BiGG, VMH, KEGG or MetaCyc, so a group may be only a fragment of its pathway.
Gene identifiers with a prefix, such as hmo:HM1_1592, appear to be sequence matches in KEGG and can belong to other species.

- UDP-N-acetylmuramoyl-L-alanyl-D-glutamyl-L-lysine + ATP + Ala-Ala ⇌ UDP-N-acetylmuramoyl-L-alanyl-D-glutamyl-L-lysyl-D-alanyl-D-alanine + ADP + Phosphate + H+ in the cytosol. Udp-N-Acetylmuramoyl-L-Alanyl-D-Glutamyl-L-Lysine:Alanyl-D-Alanine Ligase (Adp-Forming) (EC 6.3.2.10), encoded by hmo:HM1_1592 or kim:G3T16_04170 or avr:B565_0341 or halk:CUU95_12670.
- Bactoprenyl diphosphate + H2O → Undecaprenylphosphate + Phosphate + 2 H+ in the cytosol. Undecaprenyl-diphosphate phosphohydrolase (EC 3.6.1.27), encoded by tab:CIG75_17725 or avo:AMS64_19675 or avo:AMS64_01570 or sbv:N643_03765 or psed:DM292_00360 or tmai:FVE67_06405.
- UDPMurAc(oyl-L-Ala-D-gamma-Glu-L-Lys-D-Ala-D-Ala) + Undecaprenylphosphate ⇌ MurAc(oyl-L-Ala-D-gamma-Glu-L-Lys-D-Ala-D-Ala)-diphospho- undecaprenol + UMP in the cytosol. Udpmurac(Oyl-L-Ala-D-Gamma-Glu-L-Lys-D-Ala-D-Ala):Undecaprenyl-Phosphate Phospho-N-Acetylmuramoyl-Pentapeptide-Transferase (EC 2.7.8.13), encoded by avo:AMS64_03235.
- Undecaprenylphosphate + UDP-N-acetylmuramoyl-L-alanyl-D-glutamyl-6-carboxy-L-lysyl-D-alanyl- D-alanine ⇌ UMP + Undecaprenyl-diphospho-N-acetylmuramoyl-L-alanyl-D-glutamyl-meso-2-6-diaminopimeloyl-D-alanyl-D-alanine in the cytosol. Udp-N-Acetylmuramoyl-L-Alanyl-Gamma-D-Glutamyl-Meso-2,6-Diaminopimeloyl-D-Alanyl-D-Alanine:Undecaprenyl-Phosphate Phospho-N-Acetylmuramoyl-Pentapeptide-Transferase (EC 2.7.8.13), encoded by avo:AMS64_03235.
- Undecaprenyl-diphospho-N-acetylmuramoyl-L-alanyl-D-glutamyl-meso-2-6-diaminopimeloyl-D-alanyl-D-alanine + UDP-N-acetylglucosamine ⇌ Undecaprenyl-diphospho-N-acetylmuramoyl--N-acetylglucosamine-L-ala-D-glu-meso-2-6-diaminopimeloyl-D-ala-D-ala + UDP in the cytosol. Udp-N-Acetyl-D-Glucosamine:Undecaprenyl-Diphospho-N-Acetylmuramoyl-L-Alanyl-Gamma-D-Glutamyl-Meso-2,6-Diaminopimeloyl-D-Alanyl-D-Alanine 4-Beta-N-Acetylglucosaminlytransferase (EC 2.4.1.227), encoded by avr:B565_0345 or scu:SCE1572_07375.
- MurAc(oyl-L-Ala-D-gamma-Glu-L-Lys-D-Ala-D-Ala)-diphospho- undecaprenol + UDP-N-acetylglucosamine ⇌ Undecaprenyl-diphospho-N-acetylmuramoyl-(N-acetylglucosamine)-L-alanyl-gamma-D-glutamyl-L-lysyl-D-alanyl-D-alanine + UDP in the cytosol. Udp-N-Acetyl-D-Glucosamine:N-Acetyl-Alpha-D-Muramyl(Oyl-L-Ala-Gamma-D-Glu-L-Lys-D-Ala-D-Ala)-Diphosphoundecaprenol 4-Beta-N-Acetylglucosaminlytransferase (EC 2.4.1.227), encoded by avr:B565_0345 or scu:SCE1572_07375.
- ATP + L-Lysine + UDP-N-acetylmuramoyl-L-alanyl-D-glutamate → UDP-N-acetylmuramoyl-L-alanyl-gamma-D-glutamyl-L-lysine + ADP + Phosphate + H+ in the cytosol. UDP-N-acetylmuramoyl-L-alanyl-D-glutamate:L-lysine ligase (EC 6.3.2.7), no gene assigned.
- ATP + Ala-Ala + UDP-N-acetylmuramoyl-L-alanyl-gamma-D-glutamyl-L-lysine → UDPMurAc(oyl-L-Ala-D-gamma-Glu-L-Lys-D-Ala-D-Ala) + ADP + Phosphate + H+ in the cytosol. UDP-N-acetylmuramoyl-L-alanyl-D-glutamyl-L-lysine:alanyl-D-alanine (EC 6.3.2.10), no gene assigned.

Genes: avr:B565_0345, scu:SCE1572_07375, hmo:HM1_1592, kim:G3T16_04170, avr:B565_0341, halk:CUU95_12670, tab:CIG75_17725, avo:AMS64_19675, avo:AMS64_01570, sbv:N643_03765, psed:DM292_00360, tmai:FVE67_06405, avo:AMS64_03235